Propanoate metabolism in Leptotrichia hofstadii
Subsystem of 157688.7 (emmamglass/ProbioticsAndWomensHealth), a genome-scale metabolic model of Leptotrichia hofstadii. It holds 5 reactions and 8 genes.
The model file names no subsystems; reactions are grouped by the subsystem or pathway that their identifiers have in BiGG, VMH, KEGG or MetaCyc, so a group may be only a fragment of its pathway.
Gene identifiers with a prefix, such as lhf:JCM16775_0670, appear to be sequence matches in KEGG and can belong to other species.

reaction | equation | compartment | EC | gene rule | PMID
rxn01615_c: Propane-1,2-diol:NAD+ oxidoreductase | 1,2-Propanediol + NAD ⇌ NADH + H+ + L-Lactaldehyde | cytosol | 1.1.1.77 | lhf:JCM16775_0670 | -
rxn35425_c: 2-Oxobutanoate formate lyase | CoA + 2-Oxobutyrate ⇌ Formate + Propionyl-CoA | cytosol | 2.3.1.-, 2.3.1.54 | lhf:JCM16775_2143 or lhf:JCM16775_0304 | -
rxn28107_c: PTAALT-RXN | Propionyl-CoA + Phosphate ⇌ Propionyl phosphate + CoA | cytosol | 2.3.1.-, 2.3.1.222, 2.3.1.8 | lhf:JCM16775_2443 or lhf:JCM16775_0237 or rtg:NCTC13098_06494 | -
rxn28091_c: ATP:propanoate phosphotransferase | Propionate + ATP ⇌ ADP + Propionyl phosphate | cytosol | 2.7.2.1, 2.7.2.15 | lhf:JCM16775_0238 | -
rxn01710_c: Propane-1,3-diol:NAD+ 1-oxidoreductase | Propanal + NADH + H+ ⇌ Optal + NAD | cytosol | 1.1.1.1, 1.1.1.202 | lhf:JCM16775_2439 | -

Genes: lhf:JCM16775_2443, lhf:JCM16775_0237, rtg:NCTC13098_06494, lhf:JCM16775_0670, lhf:JCM16775_2143, lhf:JCM16775_0304, lhf:JCM16775_2439, lhf:JCM16775_0238